A KEGG organism pathway
Organism: Escherichia coli K-12 MDS42 (Prokaryotes > Bacteria > Enterobacteria > Escherichia)
Derived from the reference map by orthology, which does not show that the pathway is active here.

Reactions
- Propenoyl-CoA <=> 3-Hydroxypropionyl-CoA. 3-Hydroxypropionyl-CoA <=> Propenoyl-CoA + H2O (R03045, EC 4.2.1.17). Catalysed by 3-hydroxyacyl-CoA dehydrogenase / enoyl-CoA hydratase / 3-hydroxybutyryl-CoA epimerase: yfcX (ECMDS42_1912); 3-hydroxyacyl-CoA dehydrogenase / enoyl-CoA hydratase / 3-hydroxybutyryl-CoA epimerase / enoyl-CoA isomerase: fadB (ECMDS42_3284).
- (R)-Methylmalonyl-CoA <=> Succinyl-CoA (R00833, EC 5.4.99.2). Catalysed by methylmalonyl-CoA mutase: yliK (ECMDS42_2417).
- Oxaloacetate + Propanoyl-CoA <=> 2-Methylcitrate. 2-Methylcitrate + CoA <=> Propanoyl-CoA + Oxaloacetate + H2O (R00931, EC 2.3.3.5). Catalysed by 2-methylcitrate synthase: prpC (ECMDS42_0255).
- 2-Methylcitrate => (Z)-But-2-ene-1,2,3-tricarboxylate. 2-Methylcitrate <=> (Z)-But-2-ene-1,2,3-tricarboxylate + H2O (R04424, EC 4.2.1.79). Catalysed by 2-methylcitrate dehydratase: prpD (ECMDS42_0256).
- (Z)-But-2-ene-1,2,3-tricarboxylate <=> (2S,3R)-3-Hydroxybutane-1,2,3-tricarboxylate. (2S,3R)-3-Hydroxybutane-1,2,3-tricarboxylate <=> (Z)-But-2-ene-1,2,3-tricarboxylate + H2O (R04425, EC 4.2.1.99). Catalysed by aconitate hydratase 2 / 2-methylisocitrate dehydratase: acnB (ECMDS42_0109); aconitate hydratase A / 2-methylisocitrate dehydratase: acnA (ECMDS42_1074).
- (2S,3R)-3-Hydroxybutane-1,2,3-tricarboxylate <=> Succinate. (2S,3R)-3-Hydroxybutane-1,2,3-tricarboxylate <=> Pyruvate + Succinate (R00409, EC 4.1.3.30). Catalysed by isocitrate/methylisocitrate lyase: aceA (ECMDS42_3453); methylisocitrate lyase: prpB (ECMDS42_0254).
- Propanoyl-CoA <=> Propionyladenylate. Propionyladenylate + CoA <=> AMP + Propanoyl-CoA (R00926, EC 6.2.1.1, 6.2.1.17). Catalysed by acetyl-CoA synthetase: acs (ECMDS42_3508); propionyl-CoA synthetase: prpE (ECMDS42_0257).
- Propionyladenylate <=> Propanoate. ATP + Propanoate <=> Diphosphate + Propionyladenylate (R01354, EC 6.2.1.1, 6.2.1.17). Catalysed by acetyl-CoA synthetase: acs; propionyl-CoA synthetase: prpE.
- Propanoyl phosphate <=> Propanoyl-CoA. Propanoyl-CoA + Orthophosphate <=> Propanoyl phosphate + CoA (R00921, EC 2.3.1.8). Catalysed by phosphate acetyltransferase: pta (ECMDS42_1868).
- Propanoyl-CoA => Succinyl-CoA. Propanoyl-CoA + Succinate <=> Succinyl-CoA + Propanoate (R11773, EC 2.8.3.27). Catalysed by propionyl-CoA:succinyl-CoA transferase: ygfH (ECMDS42_2420).
- 2-Oxobutanoate <=> Propanoyl-CoA. 2-Oxobutanoate + CoA <=> Propanoyl-CoA + Formate (R06987, EC 2.3.1.54). Catalysed by formate C-acetyltransferase: pflB (ECMDS42_0755), tdcE (ECMDS42_2582).
- Enzyme N6-(dihydrolipoyl)lysine => Enzyme N6-(lipoyl)lysine. Enzyme N6-(dihydrolipoyl)lysine + NAD+ <=> Enzyme N6-(lipoyl)lysine + NADH + H+ (R07618, EC 1.8.1.4). Catalysed by dihydrolipoyl dehydrogenase: lpd (ECMDS42_0107).
- Propanoate <=> Propanoyl phosphate. ATP + Propanoate <=> ADP + Propanoyl phosphate (R01353, EC 2.7.2.1, 2.7.2.15). Catalysed by acetate kinase: ackA (ECMDS42_1867); propionate kinase: tdcD (ECMDS42_2583).
- Propenoyl-CoA => Propanoyl-CoA. Propanoyl-CoA + NADP+ <=> Propenoyl-CoA + NADPH + H+ (R00919, EC 1.3.1.-). Catalysed by acrylyl-CoA reductase (NADPH): yhdH (ECMDS42_2716).
- beta-Alanine <=> 3-Oxopropanoate. beta-Alanine + 2-Oxoglutarate <=> 3-Oxopropanoate + L-Glutamate (R00908, EC 2.6.1.19). Catalysed by 4-aminobutyrate aminotransferase: puuE (ECMDS42_1100); 4-aminobutyrate aminotransferase / (S)-3-amino-2-methylpropionate transaminase / 5-aminovalerate transaminase: gabT (ECMDS42_2166).
- Acetyl-CoA => Malonyl-CoA. ATP + Acetyl-CoA + HCO3- <=> ADP + Orthophosphate + Malonyl-CoA (R00742, EC 6.4.1.2). Catalysed by acetyl-CoA carboxylase, biotin carboxylase subunit: accC (ECMDS42_2718); acetyl-CoA carboxylase carboxyl transferase subunit alpha: accA (ECMDS42_0172); acetyl-CoA carboxylase carboxyl transferase subunit beta: accD (ECMDS42_1887); acetyl-CoA carboxylase biotin carboxyl carrier protein: accB (ECMDS42_2717).
- (S)-Methylmalonyl-CoA => Propanoyl-CoA. (S)-Methylmalonyl-CoA <=> Propanoyl-CoA + CO2 (R00923, EC 4.1.1.-). Catalysed by methylmalonyl-CoA decarboxylase: ygfG (ECMDS42_2419).
- Succinate <=> Succinyl-CoA. ATP + Succinate + CoA <=> ADP + Orthophosphate + Succinyl-CoA (R00405, EC 6.2.1.5). Catalysed by succinyl-CoA synthetase alpha subunit: sucD (ECMDS42_0578); succinyl-CoA synthetase beta subunit: sucC (ECMDS42_0577).
- Glycerone phosphate => Methylglyoxal. Glycerone phosphate <=> Methylglyoxal + Orthophosphate (R01016, EC 4.2.3.3). Catalysed by methylglyoxal synthase: mgsA (ECMDS42_0815).
- Methylglyoxal => Hydroxyacetone. Methylglyoxal + NADPH + H+ <=> Hydroxyacetone + NADP+ (R02528, EC 1.1.1.-). Catalysed by NADP-dependent alcohol dehydrogenase: yqhD (ECMDS42_2487).
- Hydroxyacetone => Propane-1,2-diol. Propane-1,2-diol + NAD+ <=> Hydroxyacetone + NADH + H+ (R10717, EC 1.1.1.6). Catalysed by glycerol dehydrogenase: gldA (ECMDS42_3383).
- Propane-1,2-diol <=> (S)-Lactaldehyde. Propane-1,2-diol + NAD+ <=> (S)-Lactaldehyde + NADH + H+ (R02257, EC 1.1.1.77). Catalysed by lactaldehyde reductase: fucO (ECMDS42_2304).
- Methylglyoxal => Hydroxyacetone. Methylglyoxal + NADH + H+ <=> Hydroxyacetone + NAD+ (R10718, EC 1.1.1.-). Catalysed by methylglyoxal reductase: ydjG (ECMDS42_1446).
- (S)-Lactaldehyde <=> Methylglyoxal. (S)-Lactaldehyde + NAD+ <=> Methylglyoxal + NADH + H+ (R10715, EC 1.1.1.6). Catalysed by glycerol dehydrogenase: gldA.

Compounds on the reference map, across all species
Acetyl-CoA; Oxaloacetate; Succinate; Thiamin diphosphate; Malonyl-CoA; Succinyl-CoA; beta-Alanine; Propanoyl-CoA; 2-Oxobutanoate; Glycerone phosphate; Propanoate; (S)-Lactate; 3-Oxopropanoate; (S)-Lactaldehyde; Propanal; Acrylic acid; Methylglyoxal; Propane-1,2-diol; (S)-Methylmalonyl-CoA; Propynoate; Lactoyl-CoA; Propenoyl-CoA; 3-Hydroxypropanoate; (R)-Methylmalonyl-CoA; Methylmalonate; 2-Methylcitrate; beta-Alanyl-CoA; Propanoyl phosphate; (Z)-But-2-ene-1,2,3-tricarboxylate; (2S,3R)-3-Hydroxybutane-1,2,3-tricarboxylate; Hydroxyacetone; 3-Hydroxypropionyl-CoA; Propane-1-ol; Propionyladenylate; 2-Hydroxybutanoic acid; 3-Oxopropionyl-CoA; (S)-Methylmalonate semialdehyde; Enzyme N6-(lipoyl)lysine; Enzyme N6-(dihydrolipoyl)lysine; 2-(alpha-Hydroxypropyl)thiamine diphosphate; Enzyme N6-(S-propyldihydrolipoyl)lysine; 2-Methyl-trans-aconitate

Name of this pathway: Propanoate metabolism - Escherichia coli K-12 MDS42
KEGG pathway ecok00640
Class: Metabolism > Carbohydrate metabolism

Modules complete in this genome
- Methylcitrate cycle (M00982)

Related pathways
- Glycolysis / Gluconeogenesis; Citrate cycle (TCA cycle); Glycine, serine and threonine metabolism; Cysteine and methionine metabolism; Valine, leucine and isoleucine degradation; beta-Alanine metabolism; Pyruvate metabolism; C5-Branched dibasic acid metabolism; Pantothenate and CoA biosynthesis
